One subsystem of NP_bin_56_pep (JianfengLiu1/Biohydrogen_GEMs_iMeta), a genome-scale metabolic model of an organism or community that the file does not name: 9 reactions and 8 genes.
The model file names no subsystems; reactions are grouped by the subsystem or pathway that their identifiers have in BiGG, VMH, KEGG or MetaCyc, so a group may be only a fragment of its pathway.

- Cys Gly + H2O => L-Cysteine + Glycine in the cytosol. Alanyl aminopeptidase (cys-gly) (EC 3.4.11.1, 3.4.11.2, 3.4.11.23, 3.4.13.-, 3.4.13.18), encoded by NP_bin_56_GM000195 or NP_bin_56_GM000731.
- ATP + GTP + H2O + Sulfate => Adenosine 5'-phosphosulfate + GDP + Phosphate + Diphosphate in the cytosol. Sulfate adenyltransferase (EC 2.7.7.4), encoded by NP_bin_56_GM001448.
- Adenosine 5'-phosphosulfate + ATP => ADP + H+ + 3'-Phosphoadenylyl sulfate in the cytosol. Adenylyl-sulfate kinase (EC 2.7.1.25), encoded by NP_bin_56_GM001449 or (NP_bin_56_GM001448 and NP_bin_56_GM001449).
- 3'-Phosphoadenylyl sulfate + Reduced thioredoxin => 2 H+ + Adenosine 3',5'-bisphosphate + Sulfite + Oxidized thioredoxin in the cytosol. Phosphoadenylyl-sulfate reductase (thioredoxin) (EC 1.8.4.8), encoded by NP_bin_56_GM000160.
- H2O + Adenosine 3',5'-bisphosphate => AMP + Phosphate in the cytosol. 3',5'-bisphosphate nucleotidase (EC 3.1.3.7, 3.1.3.97), no gene assigned.
- Acetyl-CoA + L-Serine <=> O-Acetyl-L-serine + Coenzyme A in the cytosol. Serine O-acetyltransferase (EC 2.3.1.30), encoded by NP_bin_56_GM000960.
- O-Acetyl-L-serine + Reduced thioredoxin + Thiosulfate => Acetate + L-Cysteine + H+ + Sulfite + Oxidized thioredoxin in the cytosol. Cysteine synthase  Thiosulfate (EC 2.5.1.47, 2.5.1.49, 4.2.99.8), encoded by NP_bin_56_GM000412.
- O-Acetyl-L-serine + Hydrogen sulfide => Acetate + L-Cysteine + H+ in the cytosol. Cysteine synthase (EC 2.5.1.47, 2.5.1.65), encoded by NP_bin_56_GM000412 or NP_bin_56_GM001219.
- O-Acetyl-L-serine + Hydrogen sulfide => Acetate + L-Cysteine + H+ in the cytosol. Cysteine synthase (EC 2.5.1.47, 2.5.1.65), encoded by NP_bin_56_GM000412.

Subsystem: Cysteine Metabolism